One subsystem of Path2Models BMID000000141234, a genome-scale metabolic model of Thermoanaerobacter tengcongensis (strain DSM 15242 / JCM 11007 / NBRC 100824 / MB4): 17 reactions and 17 genes.
The model assigns no subsystems; reactions are grouped by the KEGG pathway of their KEGG reaction, so a group may be only a fragment of its pathway. Arrows are two-way because the pipeline did not curate directions.

reaction | equation | compartment | EC | gene rule | PMID
alpha-D-Glucose 1-phosphate 1,6-phosphomutase | alpha-D-glucose 6-phosphate(2-) ⇌ alpha-D-glucose 1-phosphate(2-) | intracellular | 5.4.2.10, 5.4.2.2, 5.4.2.5, 5.4.2.6, 5.4.2.8 | TTE0731 | -
UTP:alpha-D-glucose-1-phosphate uridylyltransferase | H(+) + diphosphate(3-) + UDP-D-glucose(2-) ⇌ H(+) + UTP (3-) + alpha-D-glucose 1-phosphate(2-) | intracellular | 2.7.7.9 | TTE0732 | -
UDP-glucose:alpha-D-galactose-1-phosphate uridylyltransferase | alpha-D-galactose 1-phosphate(2-) + UDP-D-glucose(2-) ⇌ alpha-D-glucose 1-phosphate(2-) + UDP-alpha-D-galactose | intracellular | 2.7.7.12 | TTE0273 or TTE1929 | -
UDP-glucose 4-epimerase | UDP-D-glucose(2-) ⇌ UDP-alpha-D-galactose | intracellular | 5.1.3.2 | TTE1927 | -
UTP:alpha-D-galactose-1-phosphate uridylyltransferase | H(+) + diphosphate(3-) + UDP-alpha-D-galactose ⇌ H(+) + UTP (3-) + alpha-D-galactose 1-phosphate(2-) | intracellular | 2.7.7.10 | TTE0273 or TTE1929 | -
ATP:D-galactose 1-phosphotransferase | H(+) + alpha-D-galactose 1-phosphate(2-) + ADP ⇌ ATP + D-galactopyranose | intracellular | 2.7.1.6 | TTE1928 | -
Lactose galactohydrolase | H2O + lactose ⇌ D-galactopyranose + alpha-D-glucose | intracellular | 3.2.1.108, 3.2.1.23 | TTE0061 | -
ATP:alpha-D-glucose 6-phosphotransferase | H(+) + alpha-D-glucose 6-phosphate(2-) + ADP ⇌ ATP + alpha-D-glucose | intracellular | 2.7.1.1, 2.7.1.2 | TTE0090 or TTE1961 or TTE2418 | -
alpha-D-Glucose 6-phosphate phosphohydrolase | H2O + alpha-D-glucose 6-phosphate(2-) ⇌ phosphate + alpha-D-glucose | intracellular | 3.1.3.9 | TTE0090 or TTE1961 or TTE2418 | -
Galactan galactohydrolase | H2O + galactan ⇌ galactan + D-galactopyranose | intracellular | 3.2.1.23 | TTE0061 | -
UTP:D-Tagatose 6-phosphate 1-phosphotransferase | 2 H(+) + D-tagatose 1,6-bisphosphate + UDP ⇌ UTP (3-) + D-tagatofuranose 6-phosphate(2-) | intracellular | 2.7.1.11 | TTE1816 | -
ATP:D-tagatose-6-phosphate 1-phosphotransferase | H(+) + D-tagatose 1,6-bisphosphate + ADP ⇌ ATP + D-tagatofuranose 6-phosphate(2-) | intracellular | 2.7.1.11, 2.7.1.144, 2.7.1.145, 2.7.1.56 | TTE1816 | -
CTP:D-Tagatose 6-phosphate 1-phosphotransferase | 2 H(+) + D-tagatose 1,6-bisphosphate + CDP ⇌ CTP(3-) + D-tagatofuranose 6-phosphate(2-) | intracellular | 2.7.1.11 | TTE1816 | -
ITP:D-Tagatose 6-phosphate 1-phosphotransferase | 2 H(+) + D-tagatose 1,6-bisphosphate + IDP ⇌ ITP(3-) + D-tagatofuranose 6-phosphate(2-) | intracellular | 2.7.1.11 | TTE1816 | -
Protein-N(pai)-phosphohistidine:sugar N(pai)-phosphotransferase | 2 H(+) + galactitol 1-phosphate + Protein histidine ⇌ galactitol + Protein N(pi)-phospho-L-histidine | intracellular | 2.7.1.69 | TTE0181 or TTE0182 or TTE0183 | -
sucrose glucohydrolase | sucrose + H2O ⇌ beta-D-fructofuranose + D-glucopyranose | intracellular | 3.2.1.10, 3.2.1.20, 3.2.1.26, 3.2.1.48 | TTE0006 or TTE1934 | -
N-acetyl-D-galactosamine 6-phosphate amidohydrolase | H2O + N-acetyl-D-galactosamine 6-phosphate ⇌ acetate + D-galactosamine 6-phosphate | intracellular | 3.5.1.25 | MetaCyc_GJEB_425_MONOMER | -

Genes: TTE0731, TTE0090, TTE1961, TTE2418, TTE0732, TTE0181, TTE0182, TTE0183, TTE1816, TTE0006, TTE1934, TTE0061, TTE1927, TTE0273, TTE1929, TTE1928, MetaCyc_GJEB_425_MONOMER

Subsystem: Galactose metabolism